Eubacterium_rectale_M104_1_kbase_refined (hzauzqy/Exogenous-Nutrients): Ubiquinone and other terpenoid-quinone biosynthesis
Organism: an organism or community that the file does not name
16 reactions.

1. Chorismate pyruvate lyase (CHRPL), EC 4.1.3.40
   chorismate -> 4-hydroxybenzoate + Pyruvate  (cytosol)

2. Hydroxybenzoate octaprenyltransferase (HBZOPT), EC 2.5.1.39
   4-hydroxybenzoate + all-trans-Octaprenyl diphosphate -> 3-Octaprenyl-4-hydroxybenzoate + Diphosphate  (cytosol)

3. Octaprenyl-hydroxybenzoate decarboxylase (OPHBDC), EC 4.1.1.98
   3-Octaprenyl-4-hydroxybenzoate + H+ -> 2-Octaprenylphenol + CO2  (cytosol)

4. 2-Octaprenylphenol hydroxylase (anaerobic) (OPHHX3)
   2-Octaprenylphenol + 2 ATP + 3 H2O + NAD+ -> 2-Octaprenyl-6-hydroxyphenol + 2 ADP + 3 H+ + NADH + 2 phosphate  (cytosol)

5. 2-octaprenyl-6-hydroxyphenol methylase (OHPHM), EC 2.1.1.222
   2-Octaprenyl-6-hydroxyphenol + S-Adenosyl-L-methionine -> 2-Octaprenyl-6-methoxyphenol + S-Adenosyl-L-homocysteine + H+  (cytosol)

6. 2-octaprenyl-6-methoxyphenol hydroxylase (anaerobic) (OMPHHX3)
   2-Octaprenyl-6-methoxyphenol + 2 ATP + 3 H2O + NAD+ -> 2-Octaprenyl-6-methoxy-1,4-benzoquinol + 2 ADP + 3 H+ + NADH + 2 phosphate  (cytosol)

7. 2-Octaprenyl-6-methoxy-benzoquinol methylase (OMBZLM), EC 2.1.1.201
   2-Octaprenyl-6-methoxy-1,4-benzoquinol + S-Adenosyl-L-methionine -> 2-Octaprenyl-3-methyl-6-methoxy- 1,4-benzoquinol + S-Adenosyl-L-homocysteine + H+  (cytosol)

8. 2-Octaprenyl-3-methyl-6-methoxy-1,4-benzoquinol hydroxylase (anaerobic) (OMMBLHX3)
   2-Octaprenyl-3-methyl-6-methoxy- 1,4-benzoquinol + 2 ATP + 3 H2O + NAD+ -> 2-Octaprenyl-3-methyl-5-hydroxy-6-methoxy-1,4-benzoquinol + 2 ADP + 3 H+ + NADH + 2 phosphate  (cytosol)

9. 3-Dimethylubiquinonol 3-methyltransferase (DMQMT), EC 2.1.1.64
   2-Octaprenyl-3-methyl-5-hydroxy-6-methoxy-1,4-benzoquinol + S-Adenosyl-L-methionine -> S-Adenosyl-L-homocysteine + H+ + Ubiquinol-8  (cytosol)

10. 2 succinyl 6 hydroxy 2 4 cyclohexadiene 1 carboxylate synthase (2S6HCC)
   2-Oxoglutarate + H+ + Isochorismate <-> 2-Succinyl-6-hydroxy-2,4-cyclohexadiene-1-carboxylate + CO2 + Pyruvate  (cytosol)

11. O-succinylbenzoate-CoA synthase (SUCBZS), EC 4.2.1.113
   2-Succinyl-6-hydroxy-2,4-cyclohexadiene-1-carboxylate -> H2O + o-Succinylbenzoate  (cytosol)

12. o-succinylbenzoate-CoA ligase (SUCBZL), EC 6.2.1.26
   ATP + CoA + o-Succinylbenzoate -> AMP + Diphosphate + O-Succinylbenzoyl-CoA  (cytosol)

13. naphthoate synthase (NPHS), EC 4.1.3.36
   O-Succinylbenzoyl-CoA -> CoA + 1,4-Dihydroxy-2-naphthoate  (cytosol)

14. 1,4-dihydroxy-2-naphthoate octaprenyltransferase (DHNAOT4), EC 2.5.1.74
   1,4-Dihydroxy-2-naphthoate + H+ + all-trans-Octaprenyl diphosphate -> 2-Demethylmenaquinol 8 + CO2 + Diphosphate  (cytosol)

15. S-adenosylmethione:2-demthylmenaquinole methyltransferase (menaquinone 8) (AMMQLT8), EC 2.1.1.163
   2-Demethylmenaquinol 8 + S-Adenosyl-L-methionine -> S-Adenosyl-L-homocysteine + H+ + Menaquinol 8  (cytosol)

16. isochorismate synthase (ICHORS), EC 5.4.4.2
   chorismate <-> Isochorismate  (cytosol)